One subsystem of Mada106 (Talon-Jost/SynCom), a genome-scale metabolic model of an organism or community that the file does not name: 14 reactions and 6 genes.

reaction | equation | compartment | EC | gene rule | PMID
5-Methyltetrahydrofolate:L-homocysteine S-methyltransferase | Homocysteine + 5-Methyltetrahydrofolate → L-Methionine + Tetrahydrofolate | cytosol | 2.1.1.13 | gnl_DSMZ_unitig_0_quiver_consensus_1622455_1626033 | -
5,6,7,8-Tetrahydrofolate:NAD+ oxidoreductase | NAD + Tetrahydrofolate ⇌ H+ + NADH + Dihydrofolate | cytosol | 1.5.1.3, 1.5.1.4 | gnl_DSMZ_unitig_0_quiver_consensus_2059839_2060309 | -
5,6,7,8-Tetrahydrofolate:NADP+ oxidoreductase | NADP + Tetrahydrofolate ⇌ H+ + NADPH + Dihydrofolate | cytosol | 1.5.1.3, 1.5.1.4 | gnl_DSMZ_unitig_0_quiver_consensus_2059839_2060309 | -
Dihydrofolate:NAD+ oxidoreductase | NAD + Dihydrofolate ⇌ H+ + NADH + Folate | cytosol | 1.5.1.3, 1.5.1.4 | gnl_DSMZ_unitig_0_quiver_consensus_2059839_2060309 | -
Dihydrofolate:NADP+ oxidoreductase | H+ + NADPH + Folate → NADP + Dihydrofolate | cytosol | 1.5.1.3, 1.5.1.4 | gnl_DSMZ_unitig_0_quiver_consensus_2059839_2060309 | -
5,6,7,8-tetrahydrofolate:NADP+ oxidoreductase | 2 H+ + 2 NADPH + Folate → 2 NADP + Tetrahydrofolate | cytosol | 1.5.1.3, 1.5.1.4 | gnl_DSMZ_unitig_0_quiver_consensus_2059839_2060309 | -
5,10-Methylenetetrahydrofolate:glycine hydroxymethyltransferase | H2O + Glycine + 5-10-Methylenetetrahydrofolate ⇌ L-Serine + Tetrahydrofolate | cytosol | 2.1.2.1 | gnl_DSMZ_unitig_0_quiver_consensus_829694_830938 | -
5,10-methylenetetrahydromethanopterin:glycine hydroxymethyltransferase | L-Serine + H4MPT → H2O + Glycine + 5,10-Methylenetetrahydromethanopterin | cytosol | 2.1.2.1 | gnl_DSMZ_unitig_0_quiver_consensus_829694_830938 | - Closed in the default model.
TMDSf | 5-10-Methylenetetrahydrofolate + dUMP + FMNH2 ⇌ H+ + FMN + Tetrahydrofolate + dTMP | cytosol | 2.1.1.45 | gnl_DSMZ_unitig_0_quiver_consensus_2058529_2059344 | -
5,6,7,8-Tetrahydrofolate:NAD+ oxidoreductase | 2 H+ + 2 NADH + Folate → 2 NAD + Tetrahydrofolate | cytosol | 1.5.1.3, 1.5.1.4 | gnl_DSMZ_unitig_0_quiver_consensus_2059839_2060309 | -
5,10-methylenetetrahydrofolate:NADP+ oxidoreductase | NADP + 5-10-Methylenetetrahydrofolate ⇌ NADPH + 5-10-Methenyltetrahydrofolate | cytosol | 1.5.1.5 | gnl_DSMZ_unitig_0_quiver_consensus_2416555_2415722 | -
5,10-Methenyltetrahydrofolate 5-hydrolase(decyclizing) | H2O + 5-10-Methenyltetrahydrofolate ⇌ H+ + 10-Formyltetrahydrofolate | cytosol | 3.5.4.9 | gnl_DSMZ_unitig_0_quiver_consensus_2416549_2415719 | -
5,10-Methylenetetrahydrofolate:dUMP C-methyltransferase | 5-10-Methylenetetrahydrofolate + dUMP → Dihydrofolate + dTMP | cytosol | 2.1.1.45 | gnl_DSMZ_unitig_0_quiver_consensus_2058529_2059344 | -
5-methyltetrahydropteroyltri-L-glutamate:L-selenohomocysteine Se-methyltransferase | 5-Methyltetrahydropteroyltri-L-glutamate + Selenohomocysteine ⇌ Tetrahydropteroyltri-L-glutamate + Selenomethionine | cytosol | 2.1.1.13 | gnl_DSMZ_unitig_0_quiver_consensus_1622455_1626033 | -

Subsystem: N10-formyl-tetrahydrofolate biosynthesis